Phenylalanine metabolism in Campylobacter coli
Subsystem of 195.3313 (emmamglass/PATHGENN), a genome-scale metabolic model of Campylobacter coli. It holds 7 reactions and 9 genes.
The model file names no subsystems; reactions are grouped by the subsystem or pathway that their identifiers have in BiGG, VMH, KEGG or MetaCyc, so a group may be only a fragment of its pathway.
The model names genes by KEGG entries, such as ccc:G157_05110. These are probably homologs, not this organism's own genes.

1. Phenylalanine Transaminase, EC 2.6.1.1, 2.6.1.5, 2.6.1.57
   Phenylpyruvate + L-Glutamate ⇌ L-Phenylalanine + 2-Oxoglutarate  (cytosol)
   Genes: ccc:G157_05110 or ccc:G157_07065

2. 3-Hydroxyadipyl-Coa Dehydrogenase, EC 1.1.1.157, 1.1.1.35
   (3S)-3-Hydroxyadipyl-CoA + NAD ⇌ 3-Oxoadipyl-CoA + NADH + H+  (cytosol)
   Genes: cjz:M635_02310

3. N-Benzoylglycine amidohydrolase, EC 3.5.1.32
   Hippurate + H2O ⇌ Benzoate + Glycine  (cytosol)
   Genes: thd:BHV28_17330

4. 2-hydroxy-6-ketononotrienedioate hydrolase, EC 3.7.1.-, 3.7.1.14
   2-Hydroxy-6-ketononatrienedioate + H2O → Oxopent-4-enoate + H+ + Fumarate  (cytosol)
   Genes: crx:CRECT_1183

5. 2-Hydroxy-6-Oxonona-2,4-Diene-1,9-Dioate Succinylhydrolase, EC 3.7.1.-, 3.7.1.14
   2-Hydroxy-6-oxonona-2,4-diene-1,9-dioate + H2O → Succinate + H+ + Oxopent-4-enoate  (cytosol)
   Genes: crx:CRECT_1183

6. 2-phenylacetamide amidohydrolase, EC 3.5.1.4
   2-Phenylacetamide + H2O + H+ ⇌ NH3 + PACT  (cytosol)
   Genes: lagg:B0E33_10030 or vei:Veis_0353

7. Phenylacetate-Coa Ligase, EC 6.2.1.30
   PACT + ATP + CoA → Phenylacetyl-CoA + PPi + AMP + 2 H+  (cytosol)
   Genes: dba:Dbac_1405 or dwd:DSCW_47150

Genes: ccc:G157_05110, ccc:G157_07065, dba:Dbac_1405, dwd:DSCW_47150, cjz:M635_02310, thd:BHV28_17330, crx:CRECT_1183, lagg:B0E33_10030, vei:Veis_0353